One subsystem of C_symbiosum (DriesClose/Validation-PaRMMoSaHN), a genome-scale metabolic model of an organism or community that the file does not name: 6 reactions and 5 genes.

1. (R)-Lactate:ferricytochrome-c 2-oxidoreductase, EC 1.1.2.4
   2 Cytochrome c3+ + D-Lactate => 2 H+ + Pyruvate + 2 Cytochrome c2+  (cytosol)
   Genes: NOEMGP_05255

2. 1,2-Ethanediol:NAD+ oxidoreductase, EC 1.1.1.77
   NAD + 1,2-Ethanediol <=> H+ + NADH + Glycolaldehyde  (cytosol)
   Genes: NOEMGP_07960 or NOEMGP_11310 or NOEMGP_14250 or NOEMGP_14885
   KEGG R01781; MetaNetX MNXR107167

3. Propane-1,2-diol:NAD+ oxidoreductase, EC 1.1.1.77
   NAD + 1,2-Propanediol <=> H+ + NADH + L-Lactaldehyde  (cytosol)
   Genes: NOEMGP_07960 or NOEMGP_11310 or NOEMGP_14250 or NOEMGP_14885
   KEGG R02257; MetaNetX MNXR107413

4. (S)-Propane-1,2-diol:NAD+ oxidoreductase, EC 1.1.1.77
   NAD + (2S)-propane-1,2-diol <=> H+ + NADH + L-Lactaldehyde  (cytosol)
   Genes: NOEMGP_07960 or NOEMGP_11310 or NOEMGP_14250 or NOEMGP_14885

5. (R)-Propane-1,2-diol:NAD+ oxidoreductase, EC 1.1.1.77
   NAD + (R)-1,2-Propanediol <=> H+ + NADH + D-Lactaldehyde  (cytosol)
   Genes: NOEMGP_07960 or NOEMGP_11310 or NOEMGP_14250 or NOEMGP_14885
   KEGG R03080; MetaNetX MNXR95713

6. (R)-Lactaldehyde:NAD+ oxidoreductase, EC 1.1.1.21, 1.1.1.139
   NAD + D-Lactaldehyde <=> H+ + NADH + 2-Oxopropanal  (cytosol)
   KEGG R02527; MetaNetX MNXR101008

Genes: NOEMGP_05255, NOEMGP_07960, NOEMGP_11310, NOEMGP_14250, NOEMGP_14885

Subsystem: methylglyoxal degradation VI